AGORA2 Streptococcus pyogenes MGAS315: Peptide metabolism
Organism: Streptococcus pyogenes MGAS315
18 reactions and 2 genes.

reaction | equation | compartment | EC | gene rule | PMID
ALAASP1c: Hydrolysis of L-alanyl-L-aspartate | L-alanyl-L-aspartate + Water ⇌ L-alanine + L-aspartate | cytosol | 3.4.11.23 | SPYM3_RS05460 or SPYM3_RS08190 | -
ALAGLN1c: Hydrolysis of L-alanyl-L-glutamine | L-alanyl-L-glutamine + Water ⇌ L-alanine + L-glutamine | cytosol | 3.4.11.23 | SPYM3_RS05460 or SPYM3_RS08190 | -
ALAGLU1c: Hydrolysis of L-alanyl-L-glutamate | L-alanyl-L-glutamate + Water ⇌ L-alanine + L-glutamate | cytosol | 3.4.11.23 | SPYM3_RS05460 or SPYM3_RS08190 | -
ALAGLY1c: Hydrolysis of L-alanylglycine | L-alanylglycine + Water ⇌ L-alanine + Glycine | cytosol | 3.4.11.23 | SPYM3_RS05460 or SPYM3_RS08190 | -
ALAHIS1c: Hydrolysis of L-alanyl-L-histidine | L-alanyl-L-histidine + Water ⇌ L-alanine + L-histidine | cytosol | 3.4.11.23 | SPYM3_RS05460 or SPYM3_RS08190 | -
ALALEU1c: Hydrolysis of L-alanyl-L-leucine | L-alanyl-L-leucine + Water ⇌ L-alanine + L-leucine | cytosol | 3.4.11.23 | SPYM3_RS05460 or SPYM3_RS08190 | -
ALATHR1c: Hydrolysis of L-alanyl-L-threonine | L-alanyl-L-threonine + Water ⇌ L-alanine + L-threonine | cytosol | 3.4.11.23 | SPYM3_RS05460 or SPYM3_RS08190 | -
METALA1c: Hydrolysis of L-methionyl-L-alanine | Water + L-methionyl-L-alanine ⇌ L-alanine + L-methionine | cytosol | 3.4.11.23 | SPYM3_RS05460 or SPYM3_RS08190 | -
GLYMET1c: Hydrolysis of Glycyl-L-methionine | Glycyl-L-methionine + Water ⇌ Glycine + L-methionine | cytosol | 3.4.11.23 | SPYM3_RS05460 or SPYM3_RS08190 | -
GLYASN1c: Hydrolysis of Glycyl-L-asparagine | Glycyl-L-asparagine + Water ⇌ L-asparagine + Glycine | cytosol | 3.4.11.23 | SPYM3_RS05460 or SPYM3_RS08190 | -
GLYASP1c: Hydrolysis of Glycyl-L-aspartate | Glycyl-L-aspartate + Water ⇌ L-aspartate + Glycine | cytosol | 3.4.11.23 | SPYM3_RS05460 or SPYM3_RS08190 | -
GLYGLN1c: Hydrolysis of Glycyl-L-glutamine | Glycyl-L-glutamine + Water ⇌ L-glutamine + Glycine | cytosol | 3.4.11.23 | SPYM3_RS05460 or SPYM3_RS08190 | -
GLYGLU1c: Hydrolysis of Glycyl-L-glutamate | Glycyl-L-glutamate + Water ⇌ L-glutamate + Glycine | cytosol | 3.4.11.23 | SPYM3_RS05460 or SPYM3_RS08190 | -
GLYLEUHYDROc: Hydrolysis of Glycylleucine | Glycylleucine + Water ⇌ Glycine + L-leucine | cytosol | 3.4.11.2 | SPYM3_RS05460 or SPYM3_RS08190 | -
GLYPHEHYc: Hydrolysis of Glycylphenylalanine | Glycylphenylalanine + Water ⇌ Glycine + L-phenylalanine | cytosol | 3.4.11.2 | SPYM3_RS05460 or SPYM3_RS08190 | -
GLYPROPRO1c: Hydrolysis of Prolylglycine | Glycylproline + Water ⇌ Glycine + L-proline | cytosol | 3.4.13.18 | SPYM3_RS05460 or SPYM3_RS08190 | -
GLYTYR1c: Hydrolysis of Glycyl-L-tyrosine | Glycyl-L-tyrosine + Water ⇌ Glycine + L-tyrosine | cytosol | 3.4.11.23 | SPYM3_RS05460 or SPYM3_RS08190 | -
AMPTASEGC: Gly-Cys aminopeptidase | Gly-Cys + Water → L-cysteine + Glycine | cytosol | - | SPYM3_RS05460 or SPYM3_RS08190 | -